One subsystem of 462367.0 (lanl/friendlyNets), a genome-scale metabolic model of Flavisolibacter ginsengisoli: 9 reactions and 12 genes.
The model file names no subsystems; reactions are grouped by the subsystem or pathway that their identifiers have in BiGG, VMH, KEGG or MetaCyc, so a group may be only a fragment of its pathway.

1. 5-methyltetrahydrofolate:NADP+ oxidoreductase, EC 1.5.1.20
   5-Methyltetrahydrofolate + NADP <-> 5-10-Methylenetetrahydrofolate + NADPH + H+  (cytosol)
   Genes: SHF20923.1

2. 5,10-methylenetetrahydrofolate:NADP+ oxidoreductase, EC 1.5.1.5
   NADP + 5-10-Methylenetetrahydrofolate <-> 5-10-Methenyltetrahydrofolate + NADPH  (cytosol)
   Genes: SHF62075.1

3. 5,10-Methenyltetrahydrofolate 5-hydrolase(decyclizing), EC 3.5.4.9
   H2O + 5-10-Methenyltetrahydrofolate <-> H+ + 10-Formyltetrahydrofolate  (cytosol)
   Genes: SHF62075.1

4. rxn03005, EC 2.1.2.2
   N-Formyl-GAR + 2 H+ + Tetrahydrofolate <-> GAR + H2O + 5-10-Methenyltetrahydrofolate  (cytosol)
   Genes: SHF01936.1

5. S-Aminomethyldihydrolipoylprotein:(6S)-tetrahydrofolate aminomethyltransferase (ammonia-forming), EC 2.1.2.10
   H2O + 5-10-Methenyltetrahydrofolate <-> H+ + 5-Formyltetrahydrofolate  (cytosol)
   Genes: SHF83372.1

6. 5-Formyltetrahydrofolate cyclo-ligase (ADP-forming), EC 6.3.3.2
   5-Formyltetrahydrofolate + ATP -> ADP + Phosphate + 5-10-Methenyltetrahydrofolate  (cytosol)
   Genes: SHF08620.1

7. Formate:tetrahydrofolate ligase (ADP-forming), EC 6.3.4.3
   ATP + Formate + Tetrahydrofolate -> ADP + Phosphate + 10-Formyltetrahydrofolate  (cytosol)
   Genes: SHE33613.1 or SHE33656.1

8. 5,6,7,8-Tetrahydrofolate:NADP+ oxidoreductase, EC 1.5.1.3
   NADP + Tetrahydrofolate <-> NADPH + H+ + Dihydrofolate  (cytosol)
   Genes: SHF00879.1 or SHF71130.1 or SHF00209.1 or SHE40707.1 or SHE70302.1

9. Dihydrofolate:NADP+ oxidoreductase, EC 1.5.1.3
   Dihydrofolate + NADP <-> Folate + NADPH + H+  (cytosol)
   Genes: SHF00879.1 or SHF71130.1 or SHF00209.1 or SHE40707.1 or SHE70302.1

Genes: SHF20923.1, SHF62075.1, SHF08620.1, SHE33613.1, SHE33656.1, SHF01936.1, SHF83372.1, SHF00879.1, SHF71130.1, SHF00209.1, SHE40707.1, SHE70302.1

Subsystem: One carbon pool by folate